One subsystem of Roseibacterium-elongatum (paromita98/RECONSTRUCTION-OF-GENOME-SCALE-METABOLIC-MODEL), a genome-scale metabolic model of Roseicyclus elongatus: 13 reactions and 10 genes.

- H2O + O2 + Pyridoxamine phosphate => H2O2 + NH3 + Pyridoxal phosphate in the cytosol. Pyridoxamine-5'-phosphate:oxygen oxidoreductase (deaminating) (EC 1.4.3.5), encoded by NZ_CP004372_1_2574690_2575307. KEGG R00277; MetaNetX MNXR103355.
- NAD + Pyridoxine phosphate <=> H+ + NADH + Pyridoxal phosphate in the cytosol. pyridoxine 5'-phosphate oxidase (anaerboic (EC 1.4.3.5), encoded by NZ_CP004372_1_2574690_2575307.
- H2O + O2 + PM => H2O2 + NH3 + Pyridoxal in the cytosol. Pyridoxamine:oxygen oxidoreductase (deaminating) (EC 1.4.3.5), encoded by NZ_CP004372_1_2574690_2575307. KEGG R01710; MetaNetX MNXR103367.
- O2 + Pyridoxol => H2O2 + Pyridoxal in the cytosol. Pyridoxine:oxygen oxidoreductase (deaminating) (EC 1.4.3.5), encoded by NZ_CP004372_1_1425940_1427523 or NZ_CP004372_1_2574690_2575307. KEGG R01711; MetaNetX MNXR103363.
- H2O + NAD + D-Erythrose4-phosphate <=> 2 H+ + NADH + 4-Phosphoerythronate in the cytosol. D-erythrose 4-phosphate:NAD+ oxidoreductase (EC 1.2.1.72), encoded by NZ_CP004372_1_2380968_2379979 or NZ_CP004372_1_2384743_2383748 or NZ_CP004372_1_3323802_3322810 or NZ_CP004372_1_562594_561596. KEGG R01825; MetaNetX MNXR97842.
- NAD + 4-Phosphoerythronate <=> H+ + NADH + 2-Oxo-3-hydroxy-4-phosphobutanoate in the cytosol. 4-phospho-D-erythronate:NAD+ 2-oxidoreductase (EC 1.1.1.290), no gene assigned. KEGG R04210; MetaNetX MNXR102495.
- 2-Oxoglutarate + 4-(Phosphonooxy)-threonine <=> L-Glutamate + 2-Oxo-3-hydroxy-4-phosphobutanoate in the cytosol. O-Phospho-4-hydroxy-L-threonine:2-oxoglutarate aminotransferase (EC 2.6.1.52), no gene assigned. KEGG R05085; MetaNetX MNXR102169.
- 2-Oxoglutarate + phosphoserine <=> L-Glutamate + 3-Phosphonooxypyruvate in the cytosol. 3-Phosphoserine:2-oxoglutarate aminotransferase (EC 2.6.1.52), no gene assigned. KEGG R04173; MetaNetX MNXR103225.
- H+ + Pyruvate + Glyceraldehyde3-phosphate => CO2 + 1-deoxy-D-xylulose5-phosphate in the cytosol. 1-Deoxy-D-xylulose-5-phosphate pyruvate-lyase (carboxylating) (EC 2.2.1.7, 4.1.3.37), encoded by NZ_CP004372_1_1075766_1077652 or NZ_CP004372_1_1199918_1198026. KEGG R05636; MetaNetX MNXR97831.
- 1-deoxy-D-xylulose5-phosphate + 3-Amino-2-oxopropyl phosphate => 2 H2O + Phosphate + H+ + Pyridoxine phosphate in the cytosol. pyridoxine 5'-phosphate synthase (EC 2.6.99.2), encoded by NZ_CP004372_1_1476586_1477266. KEGG R05838; MetaNetX MNXR109875.
- O2 + Pyridoxine phosphate => H2O2 + Pyridoxal phosphate in the cytosol. Pyridoxine 5-phosphate:oxygen oxidoreductase (deaminating) (EC 1.4.3.5), encoded by NZ_CP004372_1_2574690_2575307. KEGG R00278; MetaNetX MNXR102438.
- NAD + 4-(Phosphonooxy)-threonine <=> H+ + NADH + 2-Amino-3-oxo-4-phosphonooxybutyrate in the cytosol. NAD-dependent threonine 4-phosphate dehydrogenase (EC 1.1.1.262), encoded by NZ_CP004372_1_3076854_3077771. KEGG R05681; MetaNetX MNXR109761.
- NAD + 4-(Phosphonooxy)-threonine => CO2 + NADH + 3-Amino-2-oxopropyl phosphate in the cytosol. 4-(phosphonooxy)threonine:NAD oxidoreductase (EC 1.1.1.262), encoded by NZ_CP004372_1_3076854_3077771. KEGG R05837; MetaNetX MNXR109874.

Subsystem: pyridoxal 5'-phosphate biosynthesis I